A KEGG organism pathway
Organism: Geobacter sp. M21 (Prokaryotes > Bacteria > Thermodesulfobacteriota > Geobacter) (part 2 of 2)
Genes are placed on KEGG's reference pathway by orthology. The organism may not use every step.

## Further reactions
trans,trans-Farnesyl diphosphate <=> di-trans,poly-cis-Undecaprenyl diphosphate. trans,trans-Farnesyl diphosphate + 8 Isopentenyl diphosphate <=> di-trans,poly-cis-Undecaprenyl diphosphate + 8 Diphosphate (R06447, EC 2.5.1.31). Catalysed by undecaprenyl diphosphate synthase: GM21_1489.
trans,trans-Farnesyl diphosphate <=> all-trans-Octaprenyl diphosphate. trans,trans-Farnesyl diphosphate + 5 Isopentenyl diphosphate <=> all-trans-Octaprenyl diphosphate + 5 Diphosphate (R09248, EC 2.5.1.90). Catalysed by octaprenyl-diphosphate synthase: GM21_3477.
S-Farnesyl protein <=> Protein C-terminal S-farnesyl-L-cysteine. S-Farnesyl protein + H2O <=> Protein C-terminal S-farnesyl-L-cysteine + Peptide (R09845, EC 3.4.24.84). Catalysed by STE24 endopeptidase: GM21_0581.
Acyl-carrier protein + Malonyl-CoA <=> Malonyl-[acyl-carrier protein]. Malonyl-CoA + Acyl-carrier protein <=> CoA + Malonyl-[acyl-carrier protein] (R01626, EC 2.3.1.39). Catalysed by [acyl-carrier-protein] S-malonyltransferase: GM21_1155.
Acetyl-CoA <=> Malonyl-CoA. ATP + Acetyl-CoA + HCO3- <=> ADP + Orthophosphate + Malonyl-CoA (R00742, EC 6.4.1.2). Catalysed by acetyl-CoA carboxylase, biotin carboxylase subunit: GM21_2654; acetyl-CoA carboxylase carboxyl transferase subunit alpha: GM21_1170; acetyl-CoA carboxylase carboxyl transferase subunit beta: GM21_0896; acetyl-CoA carboxylase biotin carboxyl carrier protein: GM21_2655.
Propanoyl-CoA + Acetyl-CoA <=> 2-Methylacetoacetyl-CoA. Propanoyl-CoA + Acetyl-CoA <=> CoA + 2-Methylacetoacetyl-CoA (R00927, EC 2.3.1.16). Catalysed by acetyl-CoA acyltransferase: GM21_2090.
Malonyl-CoA <=> Dodecanoyl-[acyl-carrier protein]. Malonyl-CoA + Acetyl-CoA <=> Dodecanoyl-[acyl-carrier protein] (R11671). Catalysed by 3-oxoacyl-[acyl-carrier protein] reductase: GM21_1156, GM21_2821; enoyl-[acyl-carrier protein] reductase I: GM21_1396; [acyl-carrier-protein] S-malonyltransferase: GM21_1155.
L-Aspartate <=> Oxaloacetate. L-Aspartate + 2-Oxoglutarate <=> Oxaloacetate + L-Glutamate (R00355, EC 2.6.1.1). Catalysed by aspartate aminotransferase: GM21_0961.
Oxaloacetate <=> Phosphoenolpyruvate. ATP + Oxaloacetate <=> ADP + Phosphoenolpyruvate + CO2 (R00341, EC 4.1.1.49). Catalysed by phosphoenolpyruvate carboxykinase (ATP): GM21_0748.
Pyruvate <=> Phosphoenolpyruvate. ATP + Pyruvate <=> ADP + Phosphoenolpyruvate (R00200, EC 2.7.1.40). Catalysed by pyruvate kinase: GM21_3093.
Pyruvate <=> Acetyl-CoA. Pyruvate + CoA + NAD+ <=> Acetyl-CoA + CO2 + NADH + H+ (R00209, EC 1.2.1.104). Catalysed by pyruvate dehydrogenase E1 component subunit alpha: GM21_0475, GM21_1967; pyruvate dehydrogenase E1 component subunit beta: GM21_0476, GM21_1973; dihydrolipoyl dehydrogenase: GM21_0718, GM21_3566; pyruvate dehydrogenase E2 component (dihydrolipoyllysine-residue acetyltransferase): GM21_0477, GM21_1974.
Pyruvate <=> Acetyl-CoA. 2 Reduced ferredoxin + Acetyl-CoA + CO2 + 2 H+ <=> 2 Oxidized ferredoxin + Pyruvate + CoA (R01196, EC 1.2.7.1, 1.2.7.11). Catalysed by 2-oxoglutarate/2-oxoacid ferredoxin oxidoreductase subunit alpha: GM21_1175, GM21_1327; 2-oxoglutarate/2-oxoacid ferredoxin oxidoreductase subunit beta: GM21_1176, GM21_1328; pyruvate-ferredoxin/flavodoxin oxidoreductase: GM21_0192, GM21_4125.
Oxaloacetate <=> Phosphoenolpyruvate. GTP + Oxaloacetate <=> GDP + Phosphoenolpyruvate + CO2 (R00431, EC 4.1.1.32). Catalysed by phosphoenolpyruvate carboxykinase (GTP): GM21_0749.
Oxaloacetate <=> Phosphoenolpyruvate. ITP + Oxaloacetate <=> IDP + Phosphoenolpyruvate + CO2 (R00726, EC 4.1.1.32). Catalysed by phosphoenolpyruvate carboxykinase (GTP): GM21_0749.
4-Coumarate <=> 4-Hydroxystyrene. 4-Coumarate <=> 4-Hydroxystyrene + CO2 (R02952, EC 4.1.1.102). Catalysed by flavin prenyltransferase: GM21_0217.
Sinapyl alcohol <=> Syringyl lignin (R03919, EC 1.11.1.21). Catalysed by catalase-peroxidase: GM21_0311.
L-Tyrosine <=> 3-(4-Hydroxyphenyl)pyruvate. L-Tyrosine + 2-Oxoglutarate <=> 3-(4-Hydroxyphenyl)pyruvate + L-Glutamate (R00734, EC 2.6.1.1, 2.6.1.9). Catalysed by histidinol-phosphate aminotransferase: GM21_0220; aspartate aminotransferase: GM21_0961.
Coniferyl alcohol <=> Guaiacyl lignin (R02596, EC 1.11.1.21). Catalysed by catalase-peroxidase: GM21_0311.
4-Coumaryl alcohol <=> p-Hydroxyphenyl lignin (R04007, EC 1.11.1.21). Catalysed by catalase-peroxidase: GM21_0311.
Dimethylallyl diphosphate <=> tRNA containing 6-isopentenyladenosine. Dimethylallyl diphosphate + tRNA adenine <=> Diphosphate + tRNA containing 6-isopentenyladenosine (R01122, EC 2.5.1.75). Catalysed by tRNA dimethylallyltransferase: GM21_2568, GM21_3281.
Dimethylallyl diphosphate <=> 1-Hydroxy-2-methyl-2-butenyl 4-diphosphate. Dimethylallyl diphosphate + 2 Oxidized ferredoxin + H2O <=> 1-Hydroxy-2-methyl-2-butenyl 4-diphosphate + 2 Reduced ferredoxin + 2 H+ (R08210, EC 1.17.7.4). Catalysed by 4-hydroxy-3-methylbut-2-en-1-yl diphosphate reductase: GM21_0994.
Chorismate <=> 3-[(1-Carboxyvinyl)oxy]benzoate. Chorismate <=> 3-[(1-Carboxyvinyl)oxy]benzoate + H2O (R10666, EC 4.2.1.151). Catalysed by chorismate dehydratase: GM21_2652.
3-[(1-Carboxyvinyl)oxy]benzoate <=> 6-Amino-6-deoxyfutalosine. S-Adenosyl-L-methionine + 3-[(1-Carboxyvinyl)oxy]benzoate + H2O <=> 6-Amino-6-deoxyfutalosine + L-Methionine + HCO3- (R10667, EC 2.5.1.120). Catalysed by aminodeoxyfutalosine synthase: GM21_0218.
Dehypoxanthine futalosine <=> Cyclic dehypoxanthine futalosine. Dehypoxanthine futalosine + S-Adenosyl-L-methionine <=> Cyclic dehypoxanthine futalosine + 5'-Deoxyadenosine + L-Methionine (R08588, EC 1.21.98.1). Catalysed by cyclic dehypoxanthinyl futalosine synthase: GM21_0219.
Cyclic dehypoxanthine futalosine <=> 1,4-Dihydroxy-6-naphthoate. Cyclic dehypoxanthine futalosine <=> 1,4-Dihydroxy-6-naphthoate + Glycerone (R08589, EC 4.1.99.29). Catalysed by 5,8-dihydroxy-2-naphthoate synthase: GM21_0613.
6-Amino-6-deoxyfutalosine <=> Futalosine. 6-Amino-6-deoxyfutalosine + H2O <=> Futalosine + Ammonia (R10695, EC 3.5.4.40). Catalysed by aminodeoxyfutalosine deaminase: GM21_1241.
Futalosine <=> Dehypoxanthine futalosine. Futalosine + H2O <=> Dehypoxanthine futalosine + Hypoxanthine (R08587, EC 3.2.2.26). Catalysed by futalosine hydrolase: GM21_0612.
L-Valine <=> 3-Methyl-2-oxobutanoic acid. L-Valine + Pyruvate <=> 3-Methyl-2-oxobutanoic acid + L-Alanine (R01215, EC 2.6.1.66). Catalysed by alanine-synthesizing transaminase: GM21_0641.
2-Oxoglutarate <=> Succinyl-CoA. 2 Reduced ferredoxin + Succinyl-CoA + CO2 + 2 H+ <=> 2 Oxidized ferredoxin + 2-Oxoglutarate + CoA (R01197, EC 1.2.7.11, 1.2.7.3). Catalysed by 2-oxoglutarate/2-oxoacid ferredoxin oxidoreductase subunit alpha: GM21_1175, GM21_1327; 2-oxoglutarate/2-oxoacid ferredoxin oxidoreductase subunit beta: GM21_1176, GM21_1328; 2-oxoglutarate ferredoxin oxidoreductase subunit delta: GM21_1174, GM21_1326; 2-oxoglutarate ferredoxin oxidoreductase subunit gamma: GM21_1177, GM21_1329.
2-Oxoglutarate <=> Succinyl-CoA. 2-Oxoglutarate + CoA + NAD+ <=> Succinyl-CoA + CO2 + NADH + H+ (R08549, EC 1.2.1.105). Catalysed by 2-oxoglutarate dehydrogenase E1 component: GM21_0716; dihydrolipoyl dehydrogenase: GM21_0718, GM21_3566; 2-oxoglutarate dehydrogenase E2 component (dihydrolipoamide succinyltransferase): GM21_0717.
L-Glutamate <=> 2-Oxoglutarate. 2 L-Glutamate + NADP+ <=> L-Glutamine + 2-Oxoglutarate + NADPH + H+ (R00114, EC 1.4.1.13). Catalysed by glutamate synthase (NADPH) large chain: GM21_1350; glutamate synthase (NADPH) small chain: GM21_0020, GM21_1349.
L-Glutamate <=> L-Glutamyl 5-phosphate. ATP + L-Glutamate <=> ADP + L-Glutamyl 5-phosphate (R00239, EC 2.7.2.11). Catalysed by glutamate 5-kinase: GM21_3863.
L-Glutamate <=> N-Acetyl-L-glutamate. Acetyl-CoA + L-Glutamate <=> CoA + N-Acetyl-L-glutamate (R00259, EC 2.3.1.1). Catalysed by amino-acid N-acetyltransferase: GM21_1774; glutamate N-acetyltransferase / amino-acid N-acetyltransferase: GM21_2689.
N-Acetyl-L-glutamate <=> N-Acetyl-L-glutamate 5-phosphate. ATP + N-Acetyl-L-glutamate <=> ADP + N-Acetyl-L-glutamate 5-phosphate (R02649, EC 2.7.2.8). Catalysed by acetylglutamate kinase: GM21_3740.
Uroporphyrinogen I <=> Coproporphyrinogen I. Uroporphyrinogen I <=> Coproporphyrinogen I + 4 CO2 (R04972, EC 4.1.1.37). Catalysed by uroporphyrinogen decarboxylase: GM21_0015.
Coproporphyrinogen III <=> Coproporphyrin III. Coproporphyrinogen III + 3 Oxygen <=> Coproporphyrin III + 3 Hydrogen peroxide (R04178, EC 1.3.3.15). Catalysed by protoporphyrinogen/coproporphyrinogen III oxidase: GM21_0201.
13(1)-Oxo-magnesium-protoporphyrin IX 13-monomethyl ester <=> Divinylprotochlorophyllide. 13(1)-Oxo-magnesium-protoporphyrin IX 13-monomethyl ester + S-Adenosyl-L-methionine <=> Divinylprotochlorophyllide + 5'-Deoxyadenosine + L-Methionine (R06270, EC 1.21.98.3). Catalysed by anaerobic magnesium-protoporphyrin IX monomethyl ester cyclase: GM21_3533, GM21_3552, GM21_3553.
13(1)-Hydroxy-magnesium-protoporphyrin IX 13-monomethyl ester <=> 13(1)-Oxo-magnesium-protoporphyrin IX 13-monomethyl ester. 13(1)-Hydroxy-magnesium-protoporphyrin IX 13-monomethyl ester + S-Adenosyl-L-methionine <=> 13(1)-Oxo-magnesium-protoporphyrin IX 13-monomethyl ester + 5'-Deoxyadenosine + L-Methionine (R06269, EC 1.21.98.3). Catalysed by anaerobic magnesium-protoporphyrin IX monomethyl ester cyclase: GM21_3533, GM21_3552, GM21_3553.
Magnesium protoporphyrin monomethyl ester <=> 13(1)-Hydroxy-magnesium-protoporphyrin IX 13-monomethyl ester. Magnesium protoporphyrin monomethyl ester + S-Adenosyl-L-methionine + H2O <=> 13(1)-Hydroxy-magnesium-protoporphyrin IX 13-monomethyl ester + 5'-Deoxyadenosine + L-Methionine (R06268, EC 1.21.98.3). Catalysed by anaerobic magnesium-protoporphyrin IX monomethyl ester cyclase: GM21_3533, GM21_3552, GM21_3553.
Heme <=> Heme O. Heme + H2O + trans,trans-Farnesyl diphosphate <=> Heme O + Diphosphate (R07411, EC 2.5.1.141). Catalysed by heme o synthase: GM21_0046.
3-Phospho-D-glycerate <=> 3-Phospho-D-glyceroyl phosphate. ATP + 3-Phospho-D-glycerate <=> ADP + 3-Phospho-D-glyceroyl phosphate (R01512, EC 2.7.2.3). Catalysed by phosphoglycerate kinase: GM21_1883.
3-Phospho-D-glycerate <=> 3-Phosphonooxypyruvate. 3-Phospho-D-glycerate + NAD+ <=> 3-Phosphonooxypyruvate + NADH + H+ (R01513, EC 1.1.1.95). Catalysed by D-3-phosphoglycerate dehydrogenase / 2-oxoglutarate reductase: GM21_2256.
L-Serine <=> Pyruvate. L-Serine <=> Pyruvate + Ammonia (R00220, EC 4.3.1.19). Catalysed by threonine dehydratase: GM21_3784.
L-Cystathionine <=> L-Homocysteine. L-Cystathionine + H2O <=> L-Homocysteine + Ammonia + Pyruvate (R01286, EC 4.4.1.13). Catalysed by cysteine-S-conjugate beta-lyase: GM21_2008; cysteine-S-conjugate beta-lyase: GM21_0054.
L-Homocysteine <=> L-Methionine. 5-Methyltetrahydrofolate + L-Homocysteine <=> Tetrahydrofolate + L-Methionine (R00946, EC 2.1.1.13). Catalysed by 5-methyltetrahydrofolate--homocysteine methyltransferase: GM21_0262; methionine synthase / methylenetetrahydrofolate reductase (NADH): GM21_0627.
2-(2'-Methylthio)ethylmalic acid <=> 3-(2'-Methylthio)ethylmalic acid (R08620, EC 4.2.1.170). Catalysed by 3-isopropylmalate/(R)-2-methylmalate dehydratase large subunit: GM21_1504.
2-Oxo-5-methylthiopentanoic acid <=> Homomethionine. 2-Oxo-5-methylthiopentanoic acid + L-Amino acid <=> Homomethionine + 2-Oxo acid (R08622, EC 2.6.1.-). Catalysed by branched-chain amino acid aminotransferase: GM21_0585.
D-Glycerate <=> 2-Phospho-D-glycerate. D-Glycerate + ATP <=> 2-Phospho-D-glycerate + ADP (R08572, EC 2.7.1.165). Catalysed by glycerate 2-kinase: GM21_3717.
2-Phospho-D-glycerate <=> Phosphoenolpyruvate. 2-Phospho-D-glycerate <=> Phosphoenolpyruvate + H2O (R00658, EC 4.2.1.11). Catalysed by enolase 1/2/3: GM21_3264.
2-Phospho-D-glycerate <=> 3-Phospho-D-glycerate (R01518, EC 5.4.2.11, 5.4.2.12). Catalysed by 2,3-bisphosphoglycerate-dependent phosphoglycerate mutase: GM21_3570; 2,3-bisphosphoglycerate-independent phosphoglycerate mutase: GM21_3858; 2,3-bisphosphoglycerate-independent phosphoglycerate mutase: GM21_2331.
Ammonia <=> L-Glutamine. L-Glutamine + H2O <=> L-Glutamate + Ammonia (R00256, EC 3.5.1.2, 6.3.5.5). Catalysed by carbamoyl-phosphate synthase large subunit: GM21_2308; carbamoyl-phosphate synthase small subunit: GM21_2310; phosphoribosylformylglycinamidine synthase subunit PurQ / glutaminase: GM21_1890.
L-Proline <=> (S)-1-Pyrroline-5-carboxylate. L-Proline + NAD+ <=> (S)-1-Pyrroline-5-carboxylate + NADH + H+ (R01248, EC 1.5.1.2). Catalysed by pyrroline-5-carboxylate reductase: GM21_0863.
L-Proline <=> (S)-1-Pyrroline-5-carboxylate. L-Proline + NADP+ <=> (S)-1-Pyrroline-5-carboxylate + NADPH + H+ (R01251, EC 1.5.1.2). Catalysed by pyrroline-5-carboxylate reductase: GM21_0863.
L-Proline <=> (S)-1-Pyrroline-5-carboxylate. L-Proline + Quinone <=> (S)-1-Pyrroline-5-carboxylate + Hydroquinone (R01253, EC 1.5.5.2). Catalysed by RHH-type transcriptional regulator, proline utilization regulon repressor / proline dehydrogenase / delta 1-pyrroline-5-carboxylate dehydrogenase: GM21_1806.
ATP + Glycerol <=> ADP + sn-Glycerol 3-phosphate (R00847, EC 2.7.1.30). Catalysed by glycerol kinase: GM21_0870.
CDP-diacylglycerol <=> Phosphatidylserine. CDP-diacylglycerol + L-Serine <=> CMP + Phosphatidylserine (R01800, EC 2.7.8.8). Catalysed by CDP-diacylglycerol---serine O-phosphatidyltransferase: GM21_1498.
Phosphatidylserine <=> Phosphatidylethanolamine. Phosphatidylserine <=> Phosphatidylethanolamine + CO2 (R02055, EC 4.1.1.65). Catalysed by phosphatidylserine decarboxylase: GM21_1497.
Phosphatidate <=> CDP-diacylglycerol. CTP + Phosphatidate <=> Diphosphate + CDP-diacylglycerol (R01799, EC 2.7.7.41). Catalysed by phosphatidate cytidylyltransferase: GM21_1490.
Phosphatidate <=> 1-Acyl-sn-glycerol 3-phosphate. Phosphatidate + CoA <=> 1-Acyl-sn-glycerol 3-phosphate + Acyl-CoA (R02241, EC 2.3.1.51). Catalysed by 1-acyl-sn-glycerol-3-phosphate acyltransferase: GM21_1763, GM21_4060.
1,2-Diacyl-sn-glycerol <=> Phosphatidate. ATP + 1,2-Diacyl-sn-glycerol <=> ADP + Phosphatidate (R02240, EC 2.7.1.107). Catalysed by diacylglycerol kinase (ATP): GM21_3261.
ADP <=> ATP. ATP + NDP <=> ADP + Nucleoside triphosphate (R00331, EC 2.7.4.6). Catalysed by nucleoside-diphosphate kinase: GM21_2559.
L-Glutamate 5-semialdehyde <=> L-Glutamyl 5-phosphate. L-Glutamate 5-semialdehyde + Orthophosphate + NADP+ <=> L-Glutamyl 5-phosphate + NADPH + H+ (R03313, EC 1.2.1.41). Catalysed by glutamate-5-semialdehyde dehydrogenase: GM21_3862.
N-Acetyl-L-glutamate 5-semialdehyde <=> N-Acetyl-L-glutamate 5-phosphate. N-Acetyl-L-glutamate 5-semialdehyde + Orthophosphate + NADP+ <=> N-Acetyl-L-glutamate 5-phosphate + NADPH + H+ (R03443, EC 1.2.1.38). Catalysed by N-acetyl-gamma-glutamyl-phosphate reductase: GM21_3347.
sn-Glycerol 3-phosphate <=> Glycerone phosphate. sn-Glycerol 3-phosphate + NAD+ <=> Glycerone phosphate + NADH + H+ (R00842, EC 1.1.1.94). Catalysed by glycerol-3-phosphate dehydrogenase (NAD(P)+): GM21_0007.
sn-Glycerol 3-phosphate <=> Glycerone phosphate. sn-Glycerol 3-phosphate + NADP+ <=> Glycerone phosphate + NADPH + H+ (R00844, EC 1.1.1.94). Catalysed by glycerol-3-phosphate dehydrogenase (NAD(P)+): GM21_0007.
sn-Glycerol 3-phosphate <=> Glycerone phosphate. sn-Glycerol 3-phosphate + FAD <=> Glycerone phosphate + FADH2 (R00848, EC 1.1.5.3). Catalysed by glycerol-3-phosphate dehydrogenase: GM21_0871.
sn-Glycerol 3-phosphate <=> 1-Acyl-sn-glycerol 3-phosphate. Acyl phosphate + sn-Glycerol 3-phosphate <=> 1-Acyl-sn-glycerol 3-phosphate + Orthophosphate (R12241, EC 2.3.1.275). Catalysed by acyl phosphate:glycerol-3-phosphate acyltransferase: GM21_0587.
D-Ribulose 5-phosphate <=> D-Xylulose 5-phosphate (R01529, EC 5.1.3.1). Catalysed by ribulose-phosphate 3-epimerase: GM21_3593.
2-Polyprenyl-6-methoxy-1,4-benzoquinone <=> 2-Polyprenyl-3-methyl-6-methoxy-1,4-benzoquinone. 2-Polyprenyl-6-methoxy-1,4-benzoquinone + S-Adenosyl-L-methionine <=> 2-Polyprenyl-3-methyl-6-methoxy-1,4-benzoquinone + S-Adenosyl-L-homocysteine (R08774). Catalysed by demethylmenaquinone methyltransferase / 2-methoxy-6-polyprenyl-1,4-benzoquinol methylase: GM21_3367.
D-Fructose 6-phosphate <=> D-Fructose 1,6-bisphosphate. ATP + D-Fructose 6-phosphate <=> ADP + D-Fructose 1,6-bisphosphate (R00756, EC 2.7.1.11). Catalysed by 6-phosphofructokinase 1: GM21_1769; 6-phosphofructokinase 2: GM21_1031; ATP-dependent phosphofructokinase / diphosphate-dependent phosphofructokinase: GM21_1236, GM21_1392.
D-Fructose 1,6-bisphosphate <=> Glycerone phosphate + D-Glyceraldehyde 3-phosphate (R01068, EC 4.1.2.13). Catalysed by fructose-bisphosphate aldolase, class II: GM21_3253.
D-Glyceraldehyde 3-phosphate <=> Glycerone phosphate (R01015, EC 5.3.1.1). Catalysed by triosephosphate isomerase (TIM): GM21_1882.
D-Glyceraldehyde 3-phosphate <=> 3-Phospho-D-glyceroyl phosphate. D-Glyceraldehyde 3-phosphate + Orthophosphate + NAD+ <=> 3-Phospho-D-glyceroyl phosphate + NADH + H+ (R01061, EC 1.2.1.12). Catalysed by glyceraldehyde 3-phosphate dehydrogenase (phosphorylating): GM21_1884, GM21_3873.
D-Glyceraldehyde 3-phosphate + D-Fructose 6-phosphate <=> D-Erythrose 4-phosphate + D-Xylulose 5-phosphate. D-Fructose 6-phosphate + D-Glyceraldehyde 3-phosphate <=> D-Erythrose 4-phosphate + D-Xylulose 5-phosphate (R01067, EC 2.2.1.1). Catalysed by transketolase: GM21_0264, GM21_0265, GM21_2903, GM21_3397, GM21_3398.
D-Glyceraldehyde 3-phosphate + Sedoheptulose 7-phosphate <=> D-Xylulose 5-phosphate + D-Ribose 5-phosphate. Sedoheptulose 7-phosphate + D-Glyceraldehyde 3-phosphate <=> D-Ribose 5-phosphate + D-Xylulose 5-phosphate (R01641, EC 2.2.1.1). Catalysed by transketolase: GM21_0264, GM21_0265, GM21_2903, GM21_3397, GM21_3398.
D-Ribose 5-phosphate <=> 5-Phospho-alpha-D-ribose 1-diphosphate. ATP + D-Ribose 5-phosphate <=> AMP + 5-Phospho-alpha-D-ribose 1-diphosphate (R01049, EC 2.7.6.1). Catalysed by ribose-phosphate pyrophosphokinase: GM21_1472.
D-Ribose 5-phosphate <=> D-Ribulose 5-phosphate (R01056, EC 5.3.1.6). Catalysed by ribose 5-phosphate isomerase B: GM21_1159.
D-Glyceraldehyde 3-phosphate + Sedoheptulose 7-phosphate <=> D-Erythrose 4-phosphate + D-Fructose 6-phosphate. Sedoheptulose 7-phosphate + D-Glyceraldehyde 3-phosphate <=> D-Erythrose 4-phosphate + D-Fructose 6-phosphate (R08575, EC 2.2.1.2). Catalysed by transaldolase: GM21_0624, GM21_2902.
D-Fructose 6-phosphate <=> D-Fructose 1,6-bisphosphate. D-Fructose 1,6-bisphosphate + H2O <=> D-Fructose 6-phosphate + Orthophosphate (R00762, EC 3.1.3.11). Catalysed by fructose-1,6-bisphosphatase I: GM21_1808.
D-Fructose 6-phosphate <=> D-Fructose 1,6-bisphosphate. Diphosphate + D-Fructose 6-phosphate <=> Orthophosphate + D-Fructose 1,6-bisphosphate (R00764, EC 2.7.1.90). Catalysed by ATP-dependent phosphofructokinase / diphosphate-dependent phosphofructokinase: GM21_1236, GM21_1392.
2-Oxoadipate <=> Glutaryl-CoA. 2-Oxoadipate + CoA + NAD+ <=> Glutaryl-CoA + CO2 + NADH + H+ (R01933, EC 1.2.1.-). Catalysed by dihydrolipoyl dehydrogenase: GM21_0718, GM21_3566; 2-oxoglutarate dehydrogenase E2 component (dihydrolipoamide succinyltransferase): GM21_0717.
Indole <=> L-Tryptophan. L-Serine + Indole <=> L-Tryptophan + H2O (R00674, EC 4.2.1.20). Catalysed by tryptophan synthase alpha chain: GM21_0895; tryptophan synthase beta chain: GM21_0925; tryptophan synthase beta chain: GM21_2258.
L-Arginine <=> Urea + L-Ornithine. L-Arginine + H2O <=> L-Ornithine + Urea (R00551, EC 3.5.3.1). Catalysed by arginase: GM21_2324.
L-Arginine <=> Agmatine. L-Arginine <=> Agmatine + CO2 (R00566, EC 4.1.1.19). Catalysed by arginine decarboxylase: GM21_1309.
Agmatine <=> N-Carbamoylputrescine. Agmatine + H2O <=> N-Carbamoylputrescine + Ammonia (R01416, EC 3.5.3.12). Catalysed by agmatine deiminase: GM21_1746.
Agmatine <=> N1-[(S)-3-amino-3-carboxypropyl]agmatine. N1-[(S)-3-amino-3-carboxypropyl]agmatine + NADP+ + H2O <=> Agmatine + L-Aspartate 4-semialdehyde + NADPH + H+ (R13291, EC 1.5.1.55). Catalysed by carboxyaminopropylagmatine dehydrogenase: GM21_1307.
N1-[(S)-3-amino-3-carboxypropyl]agmatine <=> N1-(3-Aminopropyl)agmatine. N1-[(S)-3-amino-3-carboxypropyl]agmatine <=> N1-(3-Aminopropyl)agmatine + CO2 (R13284, EC 4.1.1.127). Catalysed by carboxyaminopropylagmatine decarboxylase: GM21_1308.
Prephenate <=> 3-(4-Hydroxyphenyl)pyruvate. Prephenate + NAD+ <=> 3-(4-Hydroxyphenyl)pyruvate + CO2 + NADH + H+ (R01728, EC 1.3.1.12). Catalysed by prephenate dehydrogenase: GM21_0991.
Isocitrate <=> Oxalosuccinate. Isocitrate + NADP+ <=> Oxalosuccinate + NADPH + H+ (R01899, EC 1.1.1.42). Catalysed by isocitrate dehydrogenase: GM21_1324.
Oxalosuccinate <=> 2-Oxoglutarate. Oxalosuccinate <=> 2-Oxoglutarate + CO2 (R00268, EC 1.1.1.42). Catalysed by isocitrate dehydrogenase: GM21_1324.
(S)-Malate <=> Fumarate. (S)-Malate <=> Fumarate + H2O (R01082, EC 4.2.1.2). Catalysed by fumarate hydratase, class I: GM21_3371.
alpha-D-Glucose 6-phosphate <=> beta-D-Glucose 6-phosphate (R02739, EC 5.3.1.9). Catalysed by glucose-6-phosphate isomerase: GM21_3479.
alpha-D-Glucose 6-phosphate <=> beta-D-Fructose 6-phosphate (R02740, EC 5.3.1.9). Catalysed by glucose-6-phosphate isomerase: GM21_3479.
alpha-D-Glucose 6-phosphate <=> D-Fructose 6-phosphate (R13199, EC 5.3.1.9). Catalysed by glucose-6-phosphate isomerase: GM21_3479.
D-Glucose 6-phosphate <=> D-Glucose. ATP + D-Glucose <=> ADP + D-Glucose 6-phosphate (R00299, EC 2.7.1.2). Catalysed by glucokinase: GM21_2219; glucokinase: GM21_2957.
D-Glucose 6-phosphate <=> D-Fructose 6-phosphate (R00771, EC 5.3.1.9). Catalysed by glucose-6-phosphate isomerase: GM21_3479.
1D-myo-Inositol 3-phosphate <=> myo-Inositol. 1D-myo-Inositol 3-phosphate + H2O <=> myo-Inositol + Orthophosphate (R01187, EC 3.1.3.25). Catalysed by myo-inositol-1(or 4)-monophosphatase: GM21_2706.
Starch <=> D-Glucose 1-phosphate. Starch + Orthophosphate <=> Amylose + D-Glucose 1-phosphate (R02111, EC 2.4.1.1). Catalysed by glycogen phosphorylase: GM21_1771, GM21_1992, GM21_3904; 4-alpha-glucanotransferase: GM21_3246, GM21_3444.
Starch <=> Maltose + Dextrin. Starch <=> Dextrin + Maltose (R02112, EC 3.2.1.1). Catalysed by maltose alpha-D-glucosyltransferase / alpha-amylase: GM21_0117.
Maltodextrin <=> Maltose. Maltodextrin + H2O <=> Maltose (R11262, EC 3.2.1.1). Catalysed by maltose alpha-D-glucosyltransferase / alpha-amylase: GM21_0117.
L-Homoserine <=> O-Succinyl-L-homoserine. Succinyl-CoA + L-Homoserine <=> CoA + O-Succinyl-L-homoserine (R01777, EC 2.3.1.46). Catalysed by homoserine O-acetyltransferase/O-succinyltransferase: GM21_0329.
O-Succinyl-L-homoserine <=> Succinate + L-Cystathionine. O-Succinyl-L-homoserine + L-Cysteine <=> L-Cystathionine + Succinate (R03260, EC 2.5.1.48). Catalysed by cystathionine gamma-synthase: GM21_2009.
Succinate <=> Succinyl-CoA. ATP + Succinate + CoA <=> ADP + Orthophosphate + Succinyl-CoA (R00405, EC 6.2.1.5). Catalysed by succinyl-CoA synthetase alpha subunit: GM21_0244, GM21_1041, GM21_2788; succinyl-CoA synthetase beta subunit: GM21_0245, GM21_1040, GM21_2789.
Succinate <=> Fumarate. Quinone + Succinate <=> Hydroquinone + Fumarate (R02164, EC 1.3.5.1). Catalysed by succinate dehydrogenase flavoprotein subunit: GM21_0913; succinate dehydrogenase iron-sulfur subunit: GM21_0914; succinate dehydrogenase cytochrome b subunit: GM21_0912.
Succinate <=> Fumarate. Succinate + 2 Ferricytochrome c <=> Fumarate + 2 Ferrocytochrome c (R13137, EC 1.3.2.4). Catalysed by fumarate reductase (cytochrome): GM21_4127.
L-Threonine <=> Glycine. L-Threonine <=> Glycine + Acetaldehyde (R00751, EC 4.1.2.48). Catalysed by threonine aldolase: GM21_2289, GM21_3480.
L-Threonine <=> 2-Oxobutanoate. L-Threonine <=> 2-Oxobutanoate + Ammonia (R00996, EC 4.3.1.19). Catalysed by threonine dehydratase: GM21_3784.
Fe-coproporphyrin III <=> Coproporphyrin III. Fe-coproporphyrin III + 2 H+ <=> Coproporphyrin III + Fe2+ (R11329, EC 4.99.1.9). Catalysed by protoporphyrin/coproporphyrin ferrochelatase: GM21_0038.
Aminofructose 6-phosphate <=> Iminoerythrose 4-phosphate. Aminofructose 6-phosphate + D-Ribose 5-phosphate <=> Iminoerythrose 4-phosphate + Sedoheptulose 7-phosphate (R06590, EC 2.2.1.1). Catalysed by transketolase: GM21_0264, GM21_0265, GM21_2903, GM21_3397, GM21_3398.
AMP <=> ADP. ATP + AMP <=> 2 ADP (R00127, EC 2.7.4.3). Catalysed by adenylate kinase: GM21_3307.
IMP <=> 1-(5'-Phosphoribosyl)-5-formamido-4-imidazolecarboxamide. IMP + H2O <=> 1-(5'-Phosphoribosyl)-5-formamido-4-imidazolecarboxamide (R01127, EC 3.5.4.10). Catalysed by phosphoribosylaminoimidazolecarboxamide formyltransferase / IMP cyclohydrolase: GM21_3524.
IMP <=> Xanthosine 5'-phosphate. IMP + NAD+ + H2O <=> Xanthosine 5'-phosphate + NADH + H+ (R01130, EC 1.1.1.205). Catalysed by IMP dehydrogenase: GM21_0781.
Xanthosine 5'-phosphate <=> Xanthine. Xanthosine 5'-phosphate + Diphosphate <=> Xanthine + 5-Phospho-alpha-D-ribose 1-diphosphate (R02142, EC 2.4.2.8). Catalysed by hypoxanthine phosphoribosyltransferase: GM21_0554.
Xanthosine 5'-phosphate <=> Xanthosine. Xanthosine 5'-phosphate + H2O <=> Xanthosine + Orthophosphate (R02719, EC 3.1.3.5). Catalysed by 5'/3'-nucleotidase: GM21_1555.
Xanthosine <=> Xanthine. Xanthosine + Orthophosphate <=> Xanthine + alpha-D-Ribose 1-phosphate (R02297, EC 2.4.2.1). Catalysed by purine/pyrimidine-nucleoside phosphorylase: GM21_1187.
Sulfate <=> Adenylyl sulfate. ATP + Sulfate <=> Diphosphate + Adenylyl sulfate (R00529, EC 2.7.7.4). Catalysed by sulfate adenylyltransferase subunit 1: GM21_1865; sulfate adenylyltransferase subunit 2: GM21_1864.
L-Asparagine <=> L-Aspartate. ATP + L-Aspartate + L-Glutamine + H2O <=> AMP + Diphosphate + L-Asparagine + L-Glutamate (R00578, EC 6.3.5.4). Catalysed by asparagine synthase (glutamine-hydrolysing): GM21_2469, GM21_3180.
N-Acetylornithine <=> L-Ornithine. N-Acetylornithine + H2O <=> Acetate + L-Ornithine (R00669, EC 3.5.1.16). Catalysed by acetylornithine deacetylase: GM21_1085.
Ethanol <=> Acetaldehyde. Ethanol + NADP+ <=> Acetaldehyde + NADPH + H+ (R00746, EC 1.1.1.2). Catalysed by alcohol dehydrogenase (NADP+): GM21_0400.
Ethanol <=> Acetaldehyde. Ethanol + NAD+ <=> Acetaldehyde + NADH + H+ (R00754, EC 1.1.1.1). Catalysed by alcohol dehydrogenase: GM21_2932.
5-Phosphoribosylamine <=> 5-Phospho-alpha-D-ribose 1-diphosphate. 5-Phosphoribosylamine + Diphosphate + L-Glutamate <=> L-Glutamine + 5-Phospho-alpha-D-ribose 1-diphosphate + H2O (R01072, EC 2.4.2.14). Catalysed by amidophosphoribosyltransferase: GM21_1891.
L-Leucine <=> 4-Methyl-2-oxopentanoate. L-Leucine + 2-Oxoglutarate <=> 4-Methyl-2-oxopentanoate + L-Glutamate (R01090, EC 2.6.1.42). Catalysed by branched-chain amino acid aminotransferase: GM21_0585.
Butanoyl-CoA <=> Crotonoyl-CoA. Butanoyl-CoA + FAD <=> FADH2 + Crotonoyl-CoA (R01175, EC 1.3.8.1). Catalysed by butyryl-CoA dehydrogenase: GM21_1381.
beta-D-Glucose <=> beta-D-Glucose 6-phosphate. ATP + beta-D-Glucose <=> ADP + beta-D-Glucose 6-phosphate (R01600, EC 2.7.1.2). Catalysed by glucokinase: GM21_2219; glucokinase: GM21_2957.
Apo-[acyl-carrier protein] <=> Acyl-carrier protein. CoA + Apo-[acyl-carrier protein] <=> Adenosine 3',5'-bisphosphate + Acyl-carrier protein (R01625, EC 2.7.8.7). Catalysed by holo-[acyl-carrier protein] synthase: GM21_3023.
alpha-D-Glucose <=> alpha-D-Glucose 6-phosphate. ATP + alpha-D-Glucose <=> ADP + alpha-D-Glucose 6-phosphate (R01786, EC 2.7.1.2). Catalysed by glucokinase: GM21_2219; glucokinase: GM21_2957.
N-Acetylornithine <=> N-Acetyl-L-glutamate 5-semialdehyde. N-Acetylornithine + 2-Oxoglutarate <=> N-Acetyl-L-glutamate 5-semialdehyde + L-Glutamate (R02283, EC 2.6.1.11). Catalysed by acetylornithine/N-succinyldiaminopimelate aminotransferase: GM21_3741.
(S)-3-Hydroxybutanoyl-CoA <=> Crotonoyl-CoA. (S)-3-Hydroxybutanoyl-CoA <=> Crotonoyl-CoA + H2O (R03026, EC 4.2.1.150). Catalysed by short-chain-enoyl-CoA hydratase: GM21_1380, GM21_2792.
(S)-2-Methylbutanoyl-CoA <=> 2-Methylbut-2-enoyl-CoA. (S)-2-Methylbutanoyl-CoA + Acceptor <=> 2-Methylbut-2-enoyl-CoA + Reduced acceptor (R03172, EC 1.3.8.1). Catalysed by butyryl-CoA dehydrogenase: GM21_1381.
5-Phosphoribosylamine <=> 5'-Phosphoribosylglycinamide. ATP + 5-Phosphoribosylamine + Glycine <=> ADP + Orthophosphate + 5'-Phosphoribosylglycinamide (R04144, EC 6.3.4.13). Catalysed by phosphoribosylamine---glycine ligase: GM21_3523.
5'-Phosphoribosylglycinamide <=> 5'-Phosphoribosyl-N-formylglycinamide. 10-Formyltetrahydrofolate + 5'-Phosphoribosylglycinamide <=> Tetrahydrofolate + 5'-Phosphoribosyl-N-formylglycinamide (R04325, EC 2.1.2.2). Catalysed by phosphoribosylglycinamide formyltransferase 1: GM21_1816.
5'-Phosphoribosyl-N-formylglycinamide <=> 2-(Formamido)-N1-(5'-phosphoribosyl)acetamidine. ATP + 5'-Phosphoribosyl-N-formylglycinamide + L-Glutamine + H2O <=> ADP + Orthophosphate + 2-(Formamido)-N1-(5'-phosphoribosyl)acetamidine + L-Glutamate (R04463, EC 6.3.5.3). Catalysed by phosphoribosylformylglycinamidine synthase subunit PurQ / glutaminase: GM21_1890; phosphoribosylformylglycinamidine synthase subunit PurSL: GM21_1889.
2-(Formamido)-N1-(5'-phosphoribosyl)acetamidine <=> Aminoimidazole ribotide. ATP + 2-(Formamido)-N1-(5'-phosphoribosyl)acetamidine <=> ADP + Orthophosphate + Aminoimidazole ribotide (R04208, EC 6.3.3.1). Catalysed by phosphoribosylformylglycinamidine cyclo-ligase: GM21_1817.
5-Carboxyamino-1-(5-phospho-D-ribosyl)imidazole <=> 1-(5-Phospho-D-ribosyl)-5-amino-4-imidazolecarboxylate (R07405, EC 5.4.99.18). Catalysed by 5-(carboxyamino)imidazole ribonucleotide mutase: GM21_3522.
1-(5-Phospho-D-ribosyl)-5-amino-4-imidazolecarboxylate <=> 1-(5'-Phosphoribosyl)-5-amino-4-(N-succinocarboxamide)-imidazole. ATP + 1-(5-Phospho-D-ribosyl)-5-amino-4-imidazolecarboxylate + L-Aspartate <=> ADP + Orthophosphate + 1-(5'-Phosphoribosyl)-5-amino-4-(N-succinocarboxamide)-imidazole (R04591, EC 6.3.2.6). Catalysed by phosphoribosylaminoimidazole-succinocarboxamide synthase: GM21_1708.
1-(5'-Phosphoribosyl)-5-amino-4-(N-succinocarboxamide)-imidazole <=> 1-(5'-Phosphoribosyl)-5-amino-4-imidazolecarboxamide. 1-(5'-Phosphoribosyl)-5-amino-4-(N-succinocarboxamide)-imidazole <=> Fumarate + 1-(5'-Phosphoribosyl)-5-amino-4-imidazolecarboxamide (R04559, EC 4.3.2.2). Catalysed by adenylosuccinate lyase: GM21_1887.
1-(5'-Phosphoribosyl)-5-amino-4-imidazolecarboxamide <=> 1-(5'-Phosphoribosyl)-5-formamido-4-imidazolecarboxamide. 10-Formyltetrahydrofolate + 1-(5'-Phosphoribosyl)-5-amino-4-imidazolecarboxamide <=> Tetrahydrofolate + 1-(5'-Phosphoribosyl)-5-formamido-4-imidazolecarboxamide (R04560, EC 2.1.2.3). Catalysed by phosphoribosylaminoimidazolecarboxamide formyltransferase / IMP cyclohydrolase: GM21_3524.
5'-Phosphoribosylglycinamide <=> 5'-Phosphoribosyl-N-formylglycinamide. Formate + ATP + 5'-Phosphoribosylglycinamide <=> ADP + Orthophosphate + 5'-Phosphoribosyl-N-formylglycinamide (R06974, EC 6.3.1.21). Catalysed by phosphoribosylglycinamide formyltransferase 2: GM21_0143.
2-Octaprenyl-6-methoxy-1,4-benzoquinone <=> 2-Octaprenyl-3-methyl-6-methoxy-1,4-benzoquinone. 2-Octaprenyl-6-methoxy-1,4-benzoquinone + S-Adenosyl-L-methionine <=> 2-Octaprenyl-3-methyl-6-methoxy-1,4-benzoquinone + S-Adenosyl-L-homocysteine (R04990). Catalysed by demethylmenaquinone methyltransferase / 2-methoxy-6-polyprenyl-1,4-benzoquinol methylase: GM21_3367.
Diplopterol <=> Squalene. Squalene + H2O <=> Diplopterol (R07323, EC 4.2.1.129). Catalysed by squalene-hopene/tetraprenyl-beta-curcumene cyclase: GM21_0885.
dTDP-6-deoxy-beta-L-talose <=> dTDP-L-rhamnose (R10279, EC 5.1.3.25). Catalysed by dTDP-L-rhamnose 4-epimerase: GM21_2538.
UDP-glucose <=> D-Glucose 1-phosphate. UTP + D-Glucose 1-phosphate <=> Diphosphate + UDP-glucose (R00289, EC 2.7.7.9). Catalysed by UTP--glucose-1-phosphate uridylyltransferase: GM21_2718.
D-Fructose <=> D-Fructose 6-phosphate. ATP + D-Fructose <=> ADP + D-Fructose 6-phosphate (R00760, EC 2.7.1.4). Catalysed by fructokinase: GM21_0351.
UDP-glucose <=> alpha,alpha'-Trehalose 6-phosphate. UDP-glucose + alpha-D-Glucose 6-phosphate <=> UDP + alpha,alpha'-Trehalose 6-phosphate (R02737, EC 2.4.1.15). Catalysed by trehalose 6-phosphate synthase/phosphatase: GM21_3129.
alpha,alpha'-Trehalose 6-phosphate <=> alpha,alpha-Trehalose. alpha,alpha'-Trehalose 6-phosphate + H2O <=> alpha,alpha-Trehalose + Orthophosphate (R02778, EC 3.1.3.12). Catalysed by trehalose 6-phosphate phosphatase: GM21_3128; trehalose 6-phosphate synthase/phosphatase: GM21_3129.
Enzyme N6-(dihydrolipoyl)lysine + NAD+ <=> Enzyme N6-(lipoyl)lysine + NADH + H+ (R07618, EC 1.8.1.4). Catalysed by dihydrolipoyl dehydrogenase: GM21_0718, GM21_3566.

## Other genes on the map
GM21_0657: pyruvate, phosphate dikinase [K01006; EC 2.7.9.1]
GM21_1153: fatty acid/phospholipid synthesis protein PlsX [K03621; EC 2.3.1.274]
GM21_1745: Nitrilase/cyanide hydratase and apolipoprotein N-acyltransferase [K12251; EC 3.5.1.53]
GM21_2325: conserved hypothetical protein [K28013; EC 4.3.1.12]

This pathway is Biosynthesis of secondary metabolites - Geobacter sp. M21.
KEGG pathway gem01110

## Modules complete in this genome
Lysine biosynthesis, DAP aminotransferase pathway, aspartate => lysine (M00527)
Valine/isoleucine biosynthesis, pyruvate => valine / 2-oxobutanoate => isoleucine (M00019)
Cysteine biosynthesis, serine => cysteine (M00021)
Shikimate pathway, phosphoenolpyruvate + erythrose-4P => chorismate (M00022)
Tryptophan biosynthesis, chorismate => tryptophan (M00023)
Pantothenate biosynthesis, valine/L-aspartate => pantothenate (M00119)
Leucine biosynthesis, 2-oxoisovalerate => 2-oxoisocaproate (M00432)
Siroheme biosynthesis, glutamyl-tRNA => siroheme (M00846)
dTDP-L-Rha biosynthesis, Glc-1P => dTDP-L-Rha (M00793)
